Pentose phosphate pathway in Niastella koreensis (strain DSM 17620 / KACC 11465 / GR20-10)
Subsystem of Path2Models BMID000000140932, a genome-scale metabolic model of Niastella koreensis (strain DSM 17620 / KACC 11465 / GR20-10). It holds 25 reactions and 59 genes.
The model assigns no subsystems; reactions are grouped by the KEGG pathway of their KEGG reaction, so a group may be only a fragment of its pathway. Arrows are two-way because the pipeline did not curate directions.

1. D-fructose-1,6-bisphosphate D-glyceraldehyde-3-phosphate-lyase (glycerone-phosphate-forming), EC 4.1.2.13
   D-fructofuranose 1,6-bisphosphate(4-) ⇌ D-glyceraldehyde 3-phosphate + glycerone phosphate  (intracellular)
   Genes: Niako_4527 or Niako_4529 or MetaCyc_GHC3_4565_MONOMER
   KEGG R01068, R01070

2. 2-dehydro-3-deoxy-D-gluconate-6-phosphate D-glyceraldehyde-3-phosphate-lyase, EC 4.1.2.-, 4.1.2.14
   pyruvate + D-glyceraldehyde 3-phosphate ⇌ 2-dehydro-3-deoxy-6-phosphonato-D-gluconate(3-)  (intracellular)
   Genes: Niako_5293 or MetaCyc_GHC3_5351_MONOMER
   KEGG R05605

3. ATP:2-dehydro-3-deoxy-D-gluconate 6-phosphotransferase, EC 2.7.1.45
   H(+) + 2-dehydro-3-deoxy-6-phosphonato-D-gluconate(3-) + ADP ⇌ ATP + 2-dehydro-3-deoxy-D-gluconate  (intracellular)
   Genes: Niako_5294 or Niako_7266
   KEGG R01541

4. 6-Phospho-D-gluconate hydro-lyase(2-dehydro-3-deoxy-6-phospho-D-gluconate-forming), EC 4.2.1.12
   H2O + 2-dehydro-3-deoxy-6-phosphonato-D-gluconate(3-) ⇌ 6-phosphonatooxy-D-gluconate  (intracellular)
   Genes: MetaCyc_GHC3_104_MONOMER
   KEGG R02036

5. 6-phospho-D-gluconate:NADP+ 2-oxidoreductase (decarboxylating), EC 1.1.1.-, 1.1.1.44
   CO(2) + D-ribulose 5-phosphate(2-) + NADPH ⇌ 6-phosphonatooxy-D-gluconate + NADP(+)  (intracellular)
   Genes: Niako_6505 or MetaCyc_GHC3_6223_MONOMER or MetaCyc_GHC3_6575_MONOMER
   KEGG R01528

6. 6-Phospho-D-glucono-1,5-lactone lactonohydrolase, EC 3.1.1.31
   H2O + 6-O-phosphono-D-glucono-1,5-lactone ⇌ H(+) + 6-phosphonatooxy-D-gluconate  (intracellular)
   Genes: Niako_6503 or MetaCyc_GHC3_1562_MONOMER or MetaCyc_GHC3_6573_MONOMER
   KEGG R02035

7. ATP:D-Gluconate 6-phosphotransferase, EC 2.7.1.12
   H(+) + 6-phosphonatooxy-D-gluconate + ADP ⇌ ATP + D-gluconate  (intracellular)
   Genes: Niako_2839 or Niako_4440
   KEGG R01737

8. D-Glucono-1,5-lactone lactonohydrolase, EC 3.1.1.17
   H2O + D-glucono-1,5-lactone ⇌ H(+) + D-gluconate  (intracellular)
   Genes: Niako_0685 or Niako_3781 or MetaCyc_GHC3_692_MONOMER or MetaCyc_GHC3_2043_MONOMER or MetaCyc_GHC3_3816_MONOMER
   KEGG R01519

9. 6-phospho-D-gluconate:NADP+ 2-oxidoreductase, EC 1.1.1.43
   H(+) + 6-phospho-2-dehydro-D-gluconate(3-) + NADPH ⇌ 6-phosphonatooxy-D-gluconate + NADP(+)  (intracellular)
   Genes: MetaCyc_GHC3_2647_MONOMER
   KEGG R02034

10. D-glucose-6-phosphate:NADP+ 1-oxidoreductase, EC 1.1.1.49
   H(+) + 6-O-phosphono-D-glucono-1,5-lactone + NADPH ⇌ NADP(+) + beta-D-glucose 6-phosphate(2-)  (intracellular)
   Genes: Niako_6504 or MetaCyc_GHC3_6574_MONOMER
   KEGG R00835, R02736

11. alpha-D-Glucose 6-phosphate ketol-isomerase, EC 5.1.3.15, 5.3.1.9
   alpha-D-glucose 6-phosphate(2-) ⇌ beta-D-glucose 6-phosphate(2-)  (intracellular)
   Genes: Niako_1152
   KEGG R02739

12. 2-deoxy-D-ribose-5-phosphate acetaldehyde-lyase (D-glyceraldehyde-3-phosphate-forming), EC 4.1.2.4
   D-glyceraldehyde 3-phosphate + acetaldehyde ⇌ 2-deoxy-D-ribofuranose 5-phosphate(2-)  (intracellular)
   Genes: Niako_0155 or MetaCyc_GHC3_157_MONOMER or MetaCyc_GHC3_4567_MONOMER
   KEGG R01066

13. 2-deoxy-D-ribose 1-phosphate 1,5-phosphomutase, EC 5.4.2.7
   2-deoxy-alpha-D-ribose 1-phosphate(2-) ⇌ 2-deoxy-D-ribofuranose 5-phosphate(2-)  (intracellular)
   Genes: MetaCyc_GHC3_2227_MONOMER
   KEGG R02749

14. Sedoheptulose-7-phosphate:D-glyceraldehyde-3-phosphate glycolaldehyde transferase, EC 2.2.1.1
   sedoheptulose 7-phosphate(2-) + D-glyceraldehyde 3-phosphate ⇌ D-xylulose 5-phosphate(2-) + D-ribose 5-phosphate  (intracellular)
   Genes: Niako_0064 or Niako_0065 or Niako_2499 or Niako_5558 or Niako_5559 or Niako_5708 or Niako_6883 or MetaCyc_GHC3_66_MONOMER or MetaCyc_GHC3_67_MONOMER or MetaCyc_GHC3_293_MONOMER or MetaCyc_GHC3_2522_MONOMER or MetaCyc_GHC3_5617_MONOMER or MetaCyc_GHC3_5618_MONOMER or MetaCyc_GHC3_5769_MONOMER
   KEGG R01641

15. ATP:D-ribose-5-phosphate diphosphotransferase, EC 2.7.6.1
   H(+) + AMP + 5-phosphoribosyl diphosphate ⇌ ATP + D-ribose 5-phosphate  (intracellular)
   Genes: Niako_0179 or MetaCyc_GHC3_181_MONOMER
   KEGG R01049

16. D-ribose-5-phosphate aldose-ketose-isomerase, EC 5.3.1.20, 5.3.1.6
   D-ribulose 5-phosphate(2-) ⇌ D-ribose 5-phosphate  (intracellular)
   Genes: Niako_5314 or Niako_6579 or MetaCyc_GHC3_5372_MONOMER
   KEGG R01056

17. D-Ribulose-5-phosphate 3-epimerase, EC 5.1.3.1
   D-xylulose 5-phosphate(2-) ⇌ D-ribulose 5-phosphate(2-)  (intracellular)
   Genes: Niako_0344 or MetaCyc_GHC3_348_MONOMER
   KEGG R01529

18. D-Fructose 6-phosphate:D-glyceraldehyde-3-phosphate glycolaldehyde transferase, EC 2.2.1.1
   D-xylulose 5-phosphate(2-) + D-erythrose 4-phosphate(2-) ⇌ D-glyceraldehyde 3-phosphate + beta-D-fructofuranose 6-phosphate(2-)  (intracellular)
   Genes: Niako_0064 or Niako_0065 or Niako_2499 or Niako_5558 or Niako_5559 or Niako_5708 or Niako_6883 or MetaCyc_GHC3_66_MONOMER or MetaCyc_GHC3_67_MONOMER or MetaCyc_GHC3_293_MONOMER or MetaCyc_GHC3_2522_MONOMER or MetaCyc_GHC3_5617_MONOMER or MetaCyc_GHC3_5618_MONOMER or MetaCyc_GHC3_5769_MONOMER
   KEGG R01067, R01830

19. sedoheptulose-7-phosphate:D-glyceraldehyde-3-phosphate glyceronetransferase, EC 2.2.1.2
   D-erythrose 4-phosphate(2-) + beta-D-fructofuranose 6-phosphate(2-) ⇌ sedoheptulose 7-phosphate(2-) + D-glyceraldehyde 3-phosphate  (intracellular)
   Genes: Niako_1565 or MetaCyc_GHC3_1584_MONOMER
   KEGG R01827, R08575

20. ATP:D-fructose-6-phosphate 1-phosphotransferase, EC 2.7.1.11
   H(+) + D-fructofuranose 1,6-bisphosphate(4-) + ADP ⇌ ATP + beta-D-fructofuranose 6-phosphate(2-)  (intracellular)
   Genes: Niako_0981 or Niako_1866 or Niako_2092 or MetaCyc_GHC3_996_MONOMER
   KEGG R00756, R04779

21. D-Fructose-1,6-bisphosphate 1-phosphohydrolase, EC 3.1.3.11
   H2O + D-fructofuranose 1,6-bisphosphate(4-) ⇌ beta-D-fructofuranose 6-phosphate(2-) + phosphate  (intracellular)
   Genes: Niako_2092 or Niako_0981 or Niako_1866 or MetaCyc_GHC3_2114_MONOMER
   KEGG R00762, R04780

22. alpha-D-Glucose 6-phosphate ketol-isomerase, EC 5.3.1.9
   beta-D-fructofuranose 6-phosphate(2-) ⇌ alpha-D-glucose 6-phosphate(2-)  (intracellular)
   Genes: Niako_1152 or MetaCyc_GHC3_1168_MONOMER
   KEGG R02740

23. ADP:D-fructose-6-phosphate 1-phosphotransferase, EC 2.7.1.146
   H(+) + AMP + D-fructofuranose 1,6-bisphosphate(4-) ⇌ ADP + beta-D-fructofuranose 6-phosphate(2-)  (intracellular)
   Genes: Niako_0981 or Niako_1866 or Niako_2092
   KEGG R05805, R09084

24. ATP:(R)-glycerate 2-phosphotransferase, EC 2.7.1.165, 2.7.1.31
   H(+) + 2-phospho-D-glycerate + ADP ⇌ D-glycerate + ATP  (intracellular)
   Genes: MetaCyc_GHC3_7412_MONOMER
   KEGG R08572

25. ATP:2-dehydro-D-gluconate 6-phosphate, EC 2.7.1.13
   H(+) + 6-phospho-2-dehydro-D-gluconate(3-) + ADP ⇌ ATP + 2-dehydro-D-gluconate  (intracellular)
   KEGG R02658